C4 photosynthetic carbon assimilation cycle, NADP-ME type in an organism that the file does not name
Subsystem of halo_metacyc_kegg (Halo-GEM), a genome-scale metabolic model of an organism that the file does not name. It holds 3 reactions and 3 genes.

1. phosphoenolpyruvate carboxylase (PEPCARBOX-RXN), EC 4.1.1.31
   hydrogencarbonate + phosphoenolpyruvate -> oxaloacetate + phosphate  (system)
   Genes: TD01GL002218

2. beta-carbonic anhydrase;carbonate dehydratase (RXN0-5224), EC 4.2.1.1
   hydrogencarbonate + H+ <-> CO2 + H2O  (system)
   Genes: TD01GL001862
   Evidence: PMID 2433278

3. malate dehydrogenase (oxaloacetate-decarboxylating) (NADP+) (MALIC-NADP-RXN), EC 1.1.1.40
   (S)-malate + NADP+ -> CO2 + NADPH + pyruvate  (system)
   Genes: TD01GL003103

Genes: TD01GL002218, TD01GL001862, TD01GL003103